Heme synthesis in Methanobrevibacter ruminantium M1
Subsystem of AGORA 1.03 Methanobrevibacter ruminantium M1, a genome-scale metabolic model of Methanobrevibacter ruminantium M1. It holds 4 reactions and 4 genes.

reaction | equation | compartment | EC | gene rule | PMID
glutamate-1-semialdehyde aminotransferase | L-Glutamate 1-semialdehyde <=> 5-Amino-4-oxopentanoate | cytosol | 5.4.3.8 | g.224117.CDS.779 | -
Porphobilinogen Synthase | 2 5-Amino-4-oxopentanoate => 2 Water + proton + Porphobilinogen | cytosol | 4.2.1.24 | g.224117.CDS.1823 | -
Hydroxymethylbilane Synthase | Water + 4 Porphobilinogen => Hydroxymethylbilane + 4 Ammonium | cytosol | 2.5.1.61, 4.3.1.8 | g.224117.CDS.1104 | -
Uroporphyrinogen-Iii Synthase | Hydroxymethylbilane => Water + Uroporphyrinogen III | cytosol | 4.2.1.75 | g.224117.CDS.1548 | -

Genes: g.224117.CDS.779, g.224117.CDS.1104, g.224117.CDS.1823, g.224117.CDS.1548